One subsystem of ModelinRefCondition_ahdt (SystemsBioinformatics/cbmpy), a genome-scale metabolic model of an organism or community that the file does not name: 70 reactions.
The model file names no subsystems; reactions are grouped by the subsystem or pathway that their identifiers have in BiGG, VMH, KEGG or MetaCyc, so a group may be only a fragment of its pathway.

reaction | equation | compartment | EC | gene rule | PMID
glutamine-fructose-6-phosphate transaminase | L-Glutamine + D-Fructose 6-phosphate => L-Glutamate + D-Glucosamine 6-phosphate | cytosol | 2.6.1.16 | - | -
phosphoglucosamine mutase | D-Glucosamine 1-phosphate <=> D-Glucosamine 6-phosphate | cytosol | 5.4.2.10 | - | -
glutamate racemase | D-Glutamate <=> L-Glutamate | cytosol | 5.1.1.3 | - | -
3-oxoacyl-[acyl-carrier-protein] reductase (n-C4_0) | H+ + NADPH + Acetoacetyl-ACP <=> (3R)-3-Hydroxyacyl-[acyl-carrier protein] + NADP+ | cytosol | 1.1.1.100 | - | -
3-hydroxyacyl-[acyl-carrier-protein] dehydratase (n-C4_0) | (3R)-3-Hydroxyacyl-[acyl-carrier protein] => H2O + But-2-enoyl-[acyl-carrier protein] | cytosol | 4.2.1.58 | - | -
enoyl-[acyl-carrier-protein] reductase (NADPH) (n-C4_0) | H+ + But-2-enoyl-[acyl-carrier protein] + NADPH => NADP+ + Butyryl-ACP (n-C4_0ACP) | cytosol | 2.3.1.86 | - | -
3-oxoacyl-[acyl-carrier-protein] synthase (n-C6_0) | H+ + Malonyl-[acyl-carrier protein] + Butyryl-ACP (n-C4_0ACP) => CO2 + 3-Oxohexanoyl-[acyl-carrier protein] + acyl carrier protein | cytosol | 2.3.1.86 | - | -
3-oxoacyl-[acyl-carrier-protein] reductase (n-C6_0) | H+ + NADPH + 3-Oxohexanoyl-[acyl-carrier protein] <=> (R)-3-Hydroxyhexanoyl-[acyl-carrier protein] + NADP+ | cytosol | 1.1.1.100, 2.3.1.-, 2.3.1.85 | - | -
3-hydroxyacyl-[acyl-carrier-protein] dehydratase (n-C6_0) | (R)-3-Hydroxyhexanoyl-[acyl-carrier protein] => H2O + trans-Hex-2-enoyl-[acyl-carrier protein] | cytosol | 2.3.1.-, 2.3.1.85, 2.3.1.86 | - | -
enoyl-[acyl-carrier-protein] reductase (NADPH) (n-C6_0) | H+ + trans-Hex-2-enoyl-[acyl-carrier protein] + NADPH => NADP+ + Hexanoyl-ACP (n-C6_0ACP) | cytosol | 2.3.1.86 | - | -
3-oxoacyl-[acyl-carrier-protein] synthase (n-C8_0) | H+ + Malonyl-[acyl-carrier protein] + Hexanoyl-ACP (n-C6_0ACP) => CO2 + 3-Oxooctanoyl-[acyl-carrier protein] + acyl carrier protein | cytosol | 2.3.1.86 | - | -
3-oxoacyl-[acyl-carrier-protein] reductase (n-C8_0) | H+ + NADPH + 3-Oxooctanoyl-[acyl-carrier protein] <=> (R)-3-Hydroxyoctanoyl-[acyl-carrier protein] + NADP+ | cytosol | 1.1.1.100, 2.3.1.-, 2.3.1.85 | - | -
3-hydroxyacyl-[acyl-carrier-protein] dehydratase (n-C8_0) | (R)-3-Hydroxyoctanoyl-[acyl-carrier protein] => H2O + trans-Oct-2-enoyl-[acyl-carrier protein] | cytosol | 2.3.1.-, 2.3.1.85, 2.3.1.86 | - | -
enoyl-[acyl-carrier-protein] reductase (NADPH) (n-C8_0) | H+ + trans-Oct-2-enoyl-[acyl-carrier protein] + NADPH => NADP+ + Octanoyl-ACP (n-C8_0ACP) | cytosol | 2.3.1.86 | - | -
3-oxoacyl-[acyl-carrier-protein] synthase (n-C10_0) | H+ + Malonyl-[acyl-carrier protein] + Octanoyl-ACP (n-C8_0ACP) => CO2 + 3-Oxodecanoyl-[acyl-carrier protein] + acyl carrier protein | cytosol | 2.3.1.86 | - | -
3-oxoacyl-[acyl-carrier-protein] reductase (n-C10_0) | H+ + 3-Oxodecanoyl-[acyl-carrier protein] + NADPH <=> (R)-3-Hydroxydecanoyl-[acyl-carrier protein] + NADP+ | cytosol | 1.1.1.100, 2.3.1.-, 2.3.1.85 | - | -
3-hydroxyacyl-[acyl-carrier-protein] dehydratase (n-C10_0) | (R)-3-Hydroxydecanoyl-[acyl-carrier protein] => H2O + trans-Dec-2-enoyl-[acyl-carrier protein] | cytosol | 2.3.1.-, 2.3.1.85, 2.3.1.86 | - | -
enoyl-[acyl-carrier-protein] reductase (NADPH) (n-C10_0) | H+ + trans-Dec-2-enoyl-[acyl-carrier protein] + NADPH => NADP+ + Decanoyl-ACP (n-C10_0ACP) | cytosol | 2.3.1.86 | - | -
3-oxoacyl-[acyl-carrier-protein] synthase (n-C12_0) | H+ + Malonyl-[acyl-carrier protein] + Decanoyl-ACP (n-C10_0ACP) => CO2 + 3-Oxododecanoyl-[acyl-carrier protein] + acyl carrier protein | cytosol | 2.3.1.86 | - | -
3-oxoacyl-[acyl-carrier-protein] reductase (n-C12_0) | H+ + NADPH + 3-Oxododecanoyl-[acyl-carrier protein] <=> (R)-3-Hydroxydodecanoyl-[acyl-carrier protein] + NADP+ | cytosol | 1.1.1.100, 2.3.1.-, 2.3.1.85 | - | -
3-hydroxyacyl-[acyl-carrier-protein] dehydratase (n-C12_0) | (R)-3-Hydroxydodecanoyl-[acyl-carrier protein] => H2O + trans-Dodec-2-enoyl-[acyl-carrier protein] | cytosol | 2.3.1.-, 2.3.1.85, 2.3.1.86 | - | -
enoyl-[acyl-carrier-protein] reductase (NADPH) (n-C12_0) | H+ + trans-Dodec-2-enoyl-[acyl-carrier protein] + NADPH => NADP+ + Dodecanoyl-ACP (n-C12_0ACP) | cytosol | 2.3.1.86 | - | -
3-oxoacyl-[acyl-carrier-protein] synthase (n-C14_0) | H+ + Malonyl-[acyl-carrier protein] + Dodecanoyl-ACP (n-C12_0ACP) => CO2 + 3-Oxotetradecanoyl-[acyl-carrier protein] + acyl carrier protein | cytosol | 2.3.1.86 | - | -
3-oxoacyl-[acyl-carrier-protein] reductase (n-C14_0) | H+ + NADPH + 3-Oxotetradecanoyl-[acyl-carrier protein] => (R)-3-Hydroxytetradecanoyl-[acyl-carrier protein] + NADP+ | cytosol | 1.1.1.100, 2.3.1.-, 2.3.1.85 | - | -
3-hydroxyacyl-[acyl-carrier-protein] dehydratase (n-C14_0) | (R)-3-Hydroxytetradecanoyl-[acyl-carrier protein] => H2O + trans-Tetradec-2-enoyl-[acyl-carrier protein] | cytosol | 2.3.1.-, 2.3.1.85, 2.3.1.86 | - | -
enoyl-[acyl-carrier-protein] reductase (NADPH) (n-C14_0) | H+ + trans-Tetradec-2-enoyl-[acyl-carrier protein] + NADPH => NADP+ + Myristoyl-ACP (n-C14_0ACP) | cytosol | 2.3.1.86 | - | -
3-oxoacyl-[acyl-carrier-protein] synthase (n-C16_0) | H+ + Malonyl-[acyl-carrier protein] + Myristoyl-ACP (n-C14_0ACP) => CO2 + 3-Oxohexadecanoyl-[acyl-carrier protein] + acyl carrier protein | cytosol | 2.3.1.86 | - | -
3-oxoacyl-[acyl-carrier-protein] reductase (n-C16_0) | H+ + NADPH + 3-Oxohexadecanoyl-[acyl-carrier protein] <=> R-3-hydroxypalmitoyl-[acyl-carrier protein] + NADP+ | cytosol | 1.1.1.100, 2.3.1.-, 2.3.1.85 | - | -
3-hydroxyacyl-[acyl-carrier-protein] dehydratase (n-C16_0) | R-3-hydroxypalmitoyl-[acyl-carrier protein] => H2O + trans-Hexadec-2-enoyl-[acyl-carrier protein] | cytosol | 2.3.1.-, 2.3.1.85, 2.3.1.86 | - | -
enoyl-[acyl-carrier-protein] reductase (NADPH) (n-C16_0) | H+ + trans-Hexadec-2-enoyl-[acyl-carrier protein] + NADPH => NADP+ + Palmitoyl-ACP (n-C16_0ACP) | cytosol | 1.3.1.10 | - | -
3-oxoacyl-[acyl-carrier-protein] synthase (n-C18_0) | H+ + Malonyl-[acyl-carrier protein] + Palmitoyl-ACP (n-C16_0ACP) => CO2 + 3-Oxooctadecanoyl-[acyl-carrier protein] + acyl carrier protein | cytosol | 2.3.1.41 | - | -
3-oxoacyl-[acyl-carrier-protein] reductase (n-C18_0) | H+ + NADPH + 3-Oxooctadecanoyl-[acyl-carrier protein] => (R)-3-Hydroxyoctadecanoyl-[acyl-carrier protein] + NADP+ | cytosol | 1.1.1.100 | - | -
3-hydroxyacyl-[acyl-carrier-protein] dehydratase (n-C18_0) | (R)-3-Hydroxyoctadecanoyl-[acyl-carrier protein] => H2O + trans-octadec-2-enoyl-[acyl-carrier protein] | cytosol | 2.3.1.-, 4.2.1.-, 4.2.1.61 | - | -
enoyl-[acyl-carrier-protein] reductase (NADPH) (n-C18_0) | H+ + trans-octadec-2-enoyl-[acyl-carrier protein] + NADPH => NADP+ + Octadecanoyl-ACP (n-C18_0ACP) | cytosol | 1.3.1.10 | - | -
trans-2-decenoyl-ACP isomerase | trans-Dec-2-enoyl-[acyl-carrier protein] <=> cis-dec-3-enoyl-[acyl-carrier protein] (n-C10_1) | cytosol | - | - | -
3-oxoacyl-[acyl-carrier-protein] synthase (n-C12_1) | H+ + Malonyl-[acyl-carrier protein] + cis-dec-3-enoyl-[acyl-carrier protein] (n-C10_1) => CO2 + 3-oxo-cis-dodec-5-enoyl-[acyl-carrier protein] + acyl carrier protein | cytosol | 2.3.1.41 | - | -
3-oxoacyl-[acyl-carrier-protein] reductase (n-C12_1) | H+ + NADPH + 3-oxo-cis-dodec-5-enoyl-[acyl-carrier protein] => (R)-3-hydroxy-cis-dodec-5-enoyl-[acyl-carrier protein] + NADP+ | cytosol | 1.1.1.100 | - | -
3-hydroxyacyl-[acyl-carrier-protein] dehydratase (n-C12_1) | (R)-3-hydroxy-cis-dodec-5-enoyl-[acyl-carrier protein] => H2O + trans-3-cis-5-dodecenoyl-[acyl-carrier protein] | cytosol | 4.2.1.61 | - | -
enoyl-[acyl-carrier-protein] reductase (NADPH) (n-C12_1) | H+ + trans-3-cis-5-dodecenoyl-[acyl-carrier protein] + NADPH => NADP+ + cis-dodec-5-enoyl-[acyl-carrier protein] (n-C12_1) | cytosol | 1.3.1.10 | - | -
3-oxoacyl-[acyl-carrier-protein] synthase (n-C14_1) | H+ + Malonyl-[acyl-carrier protein] + cis-dodec-5-enoyl-[acyl-carrier protein] (n-C12_1) => CO2 + 3-oxo-cis-myristol-7-eoyl-[acyl-carrier protein] + acyl carrier protein | cytosol | 2.3.1.41 | - | -
3-oxoacyl-[acyl-carrier-protein] reductase (n-C14_1) | H+ + NADPH + 3-oxo-cis-myristol-7-eoyl-[acyl-carrier protein] => (R)-3-hydroxy-cis-myristol-7-eoyl-[acyl-carrier protein] + NADP+ | cytosol | 1.1.1.100 | - | -
3-hydroxyacyl-[acyl-carrier-protein] dehydratase (n-C14_1) | (R)-3-hydroxy-cis-myristol-7-eoyl-[acyl-carrier protein] => H2O + trans-3-cis-7-myristoleoyl-[acyl-carrier protein] | cytosol | 4.2.1.61 | - | -
enoyl-[acyl-carrier-protein] reductase (NADPH) (n-C14_1) | H+ + trans-3-cis-7-myristoleoyl-[acyl-carrier protein] + NADPH => NADP+ + cis-tetradec-7-enoyl-[acyl-carrier protein] (n-C14_1) | cytosol | 1.3.1.10 | - | -
3-oxoacyl-[acyl-carrier-protein] synthase (n-C16_1) | H+ + Malonyl-[acyl-carrier protein] + cis-tetradec-7-enoyl-[acyl-carrier protein] (n-C14_1) => CO2 + 3-oxo-cis-palm-9-eoyl-[acyl-carrier protein] + acyl carrier protein | cytosol | 2.3.1.41 | - | -
3-oxoacyl-[acyl-carrier-protein] reductase (n-C16_1) | H+ + NADPH + 3-oxo-cis-palm-9-eoyl-[acyl-carrier protein] => (R)-3-hydroxy-cis-palm-9-eoyl-[acyl-carrier protein] + NADP+ | cytosol | 1.1.1.100 | - | -
3-hydroxyacyl-[acyl-carrier-protein] dehydratase (n-C16_1) | (R)-3-hydroxy-cis-palm-9-eoyl-[acyl-carrier protein] => H2O + trans-3-cis-9-palmitoleoyl-[acyl-carrier protein] | cytosol | 4.2.1.61 | - | -
enoyl-[acyl-carrier-protein] reductase (NADPH) (n-C16_1) | H+ + trans-3-cis-9-palmitoleoyl-[acyl-carrier protein] + NADPH => NADP+ + cis-hexadec-9-enoyl-[acyl-carrier protein] (n-C16_1) | cytosol | 1.3.1.10 | - | -
3-oxoacyl-[acyl-carrier-protein] synthase (n-C18_1) | H+ + Malonyl-[acyl-carrier protein] + cis-hexadec-9-enoyl-[acyl-carrier protein] (n-C16_1) => CO2 + 3-oxo-cis-vacc-11-enoyl-[acyl-carrier protein] + acyl carrier protein | cytosol | 2.3.1.179 | - | -
3-oxoacyl-[acyl-carrier-protein] reductase (n-C18_1) | H+ + NADPH + 3-oxo-cis-vacc-11-enoyl-[acyl-carrier protein] => (R)-3-hydroxy-cis-vacc-11-enoyl-[acyl-carrier protein] + NADP+ | cytosol | 1.1.1.100 | - | -
3-hydroxyacyl-[acyl-carrier-protein] dehydratase (n-C18_1) | (R)-3-hydroxy-cis-vacc-11-enoyl-[acyl-carrier protein] => H2O + trans-3-cis-11-vacceoyl-[acyl-carrier protein] | cytosol | 4.2.1.61 | - | -
enoyl-[acyl-carrier-protein] reductase (NADPH) (n-C18_1) | H+ + trans-3-cis-11-vacceoyl-[acyl-carrier protein] + NADPH => NADP+ + cis-octadec-11-enoyl-[acyl-carrier protein] (n-C18_1) | cytosol | 1.3.1.10 | - | -
D-alanine-D-alanine ligase (reversible) | ATP + 2 D-Alanine <=> ADP + H+ + Phosphate + D-Alanyl-D-alanine | cytosol | 6.3.2.4 | - | -
UDP-N-acetylmuramoyl-L-alanyl-D-glutamyl-meso-2,6-diaminopimeloyl-D-alanyl-D-alanine synthetase | ATP + D-Alanyl-D-alanine + UDP-N-acetylmuramoyl-L-alanyl-D-gamma-glutamyl-meso-2,6-diaminopimelate => ADP + H+ + Phosphate + UDP-N-acetylmuramoyl-L-alanyl-D-glutamyl-meso-2,6-diaminopimeloyl-D-alanyl-D-alanine | cytosol | 6.3.2.10 | - | -
phospho-N-acetylmuramoyl-pentapeptide-transferase (meso-2,6-diaminopimelate) | Undecaprenyl phosphate + UDP-N-acetylmuramoyl-L-alanyl-D-glutamyl-meso-2,6-diaminopimeloyl-D-alanyl-D-alanine => UMP + Undecaprenyl-diphospho-N-acetylmuramoyl-L-alanyl-D-glutamyl-meso-2,6-diaminopimeloyl-D-alanyl-D-alanine | cytosol | 2.7.8.13 | - | -
UDP-N-acetylglucosamine-N-acetylmuramyl-(pentapeptide)pyrophosphoryl-undecaprenol N-acetylglucosamine transferase | Undecaprenyl-diphospho-N-acetylmuramoyl-L-alanyl-D-glutamyl-meso-2,6-diaminopimeloyl-D-alanyl-D-alanine + UDP-N-acetyl-D-glucosamine => H+ + UDP + Undecaprenyl-diphospho-N-acetylmuramoyl-(N-acetylglucosamine)-L-ala-D-glu-meso-2,6-diaminopimeloyl-D-ala-D-ala | cytosol | 2.4.1.227 | - | -
mannose-1-phosphate guanylyltransferase(GDP) | H+ + GDP + D-Mannose 1-phosphate => Phosphate + GDP-D-mannose | cytosol | 2.7.7.22 | - | -
GDP-D-mannose dehydratase | GDP-D-mannose => H2O + GDP-4-dehydro-6-deoxy-D-mannose | cytosol | 4.2.1.47 | - | -
undecaprenyl-diphosphatase | H2O + Undecaprenyl diphosphate => H+ + Phosphate + Undecaprenyl phosphate | cytosol | - | - | -
glucose-1-phosphate thymidylyltransferase | H+ + dTTP + D-Glucose 1-phosphate => Diphosphate + dTDPglucose | cytosol | 2.7.7.24 | - | -
dTDPglucose 4,6-dehydratase | dTDPglucose => H2O + dTDP-4-dehydro-6-deoxy-D-glucose | cytosol | 4.2.1.46 | - | -
dTDP-4-dehydrorhamnose 3,5-epimerase | dTDP-4-dehydro-6-deoxy-D-glucose => dTDP-4-dehydro-6-deoxy-L-mannose | cytosol | 5.1.3.13 | - | -
dTDP-4-dehydrorhamnose reductase | H+ + NADPH + dTDP-4-dehydro-6-deoxy-L-mannose => NADP+ + dTDP-L-rhamnose | cytosol | 1.1.1.133 | - | -
myo-inositol 1-phosphatase | H2O + 1D-myo-Inositol 1-phosphate => Phosphate + myo-Inositol | cytosol | 3.1.3.25 | - | -
glucosamine-1-phosphate N-acetyltransferase | Acetyl-CoA + D-Glucosamine 1-phosphate => H+ + CoA + N-Acetyl-D-glucosamine 1-phosphate | cytosol | 2.3.1.157, 2.3.1.4 | - | -
UDP-N-acetylglucosamine diphosphorylase | H+ + UTP + N-Acetyl-D-glucosamine 1-phosphate => Diphosphate + UDP-N-acetyl-D-glucosamine | cytosol | 2.7.7.23 | - | -
UDP-N-acetylglucosamine 1-carboxyvinyltransferase | Phosphoenolpyruvate + UDP-N-acetyl-D-glucosamine => Phosphate + UDP-N-acetyl-3-O-(1-carboxyvinyl)-D-glucosamine | cytosol | 2.5.1.7 | - | -
UDP-N-acetylenolpyruvoylglucosamine reductase | H+ + NADPH + UDP-N-acetyl-3-O-(1-carboxyvinyl)-D-glucosamine => NADP+ + UDP-N-acetylmuramate | cytosol | 1.3.1.98 | - | -
UDP-N-acetylmuramoyl-L-alanine synthetase | ATP + L-Alanine + UDP-N-acetylmuramate => ADP + H+ + Phosphate + UDP-N-acetylmuramoyl-L-alanine | cytosol | 6.3.2.8 | - | -
UDP-N-acetylmuramoyl-L-alanyl-D-glutamate synthetase | ATP + D-Glutamate + UDP-N-acetylmuramoyl-L-alanine => ADP + H+ + Phosphate + UDP-N-acetylmuramoyl-L-alanyl-D-glutamate | cytosol | 6.3.2.9 | - | -
UDP-N-acetylmuramoyl-L-alanyl-D-glutamyl-meso-2,6-diaminopimelate synthetase | ATP + meso-2,6-Diaminoheptanedioate + UDP-N-acetylmuramoyl-L-alanyl-D-glutamate => ADP + H+ + Phosphate + UDP-N-acetylmuramoyl-L-alanyl-D-gamma-glutamyl-meso-2,6-diaminopimelate | cytosol | 6.3.2.13 | - | -

Subsystem: Cell Envelope Biosynthesis